One subsystem of SRR9220019.asm1 (Gibbons-Lab/2021_microbiome_course_data), a genome-scale metabolic model of an organism or community that the file does not name: 19 reactions and 41 genes.
The model file names no subsystems; reactions are grouped by the subsystem or pathway that their identifiers have in BiGG, VMH, KEGG or MetaCyc, so a group may be only a fragment of its pathway.

1. Oxoglutarate dehydrogenase (dihydrolipoamide S-succinyltransferase), EC 2.3.1.61
   CoA + S Succinyldihydrolipoamide => Dihydrolipoamide + Succinyl-CoA  (cytosol)
   Genes: k141_29_145
   MetaNetX MNXR95656

2. Succinyl-CoA synthetase (ADP-forming), EC 6.2.1.5
   ATP + CoA + Succinate <=> ADP + Phosphate + Succinyl-CoA  (cytosol)
   Genes: k141_29_147 or k141_76_234 or (k141_29_146 and k141_29_147)
   Rhea 17661, 17662; KEGG R00405; MetaNetX MNXR104635

3. FRD, EC 1.3.5.1
   FADH2 + Fumarate => FAD + Succinate  (cytosol)
   Genes: (k141_29_142 and k141_29_143) or (k141_48_150 and k141_48_152 and k141_48_153)
   Rhea 30343, 30344; KEGG R00408; MetaNetX MNXR99636

4. Fumarate reductase, EC 1.3.99.1
   2-Demethylmenaquinol 8 + Fumarate => 2-Demethylmenaquinone 8 + Succinate  (cytosol)
   Genes: k141_29_142 or (k141_29_142 and k141_29_143) or (k141_29_140 and k141_29_141 and k141_29_142 and k141_29_143) or (k141_48_150 and k141_48_151 and k141_48_152 and k141_48_153)
   MetaNetX MNXR99639

5. Fumarase, EC 4.2.1.2
   Fumarate + H2O <=> L-Malate  (cytosol)
   Genes: k141_37_358 or k141_37_359 or k141_48_119 or k141_76_64 or k141_76_65 or (k141_37_358 and k141_76_65)
   Rhea 12460, 12461; KEGG R01082; MetaNetX MNXR99705

6. Malate dehydrogenase, EC 1.1.1.299, 1.1.1.37
   L-Malate + NAD+ <=> H+ + NADH + Oxaloacetate  (cytosol)
   Genes: k141_112_37 or k141_115_28
   Rhea 21432, 21433; KEGG R00342; MetaNetX MNXR101439

7. Citrate synthase, EC 2.3.3.1, 2.3.3.16, 2.3.3.3
   Acetyl-CoA + H2O + Oxaloacetate => Citrate + CoA + H+  (cytosol)
   Genes: k141_100_49 or k141_29_138 or k141_95_3
   Rhea 16845, 16846; KEGG R00351; MetaNetX MNXR96920

8. Aconitate hydratase, EC 4.2.1.3
   Citrate <=> Isocitrate  (cytosol)
   Genes: k141_27_113 or k141_84_141 or k141_84_98 or k141_84_99
   Rhea 10336, 10337; KEGG R01324; MetaNetX MNXR95384

9. Aconitase (half-reaction B, Isocitrate hydro-lyase), EC 4.2.1.3
   Cis-Aconitate + H2O <=> Isocitrate  (cytosol)
   Genes: k141_21_22 or k141_27_113 or k141_84_141 or k141_84_98
   Rhea 22144, 22145; KEGG R01900; MetaNetX MNXR95387

10. Isocitrate dehydrogenase (NADP), EC 1.1.1.42
   Isocitrate + NADP+ <=> 2-Oxoglutarate + CO2 + NADPH  (cytosol)
   Genes: k141_54_13
   Rhea 19629, 19630; KEGG R00267; MetaNetX MNXR100781

11. 2-Oxogluterate dehydrogenase, EC 1.2.1.52, 1.2.4.2, 1.8.1.4, 2.3.1.61
   2-Oxoglutarate + CoA + NAD+ => CO2 + NADH + Succinyl-CoA  (cytosol)
   Genes: (k141_29_144 and k141_29_145) or (k141_77_96 and k141_84_139) or (k141_100_22 and k141_29_144 and k141_29_145) or (k141_29_144 and k141_29_145 and k141_84_139)
   Rhea 27786, 27787; KEGG R08549; MetaNetX MNXR95655

12. MNXR84838
   2-Oxoglutarate + CoA + 2 Oxidized ferredoxin => CO2 + 2 Reduced ferredoxin + H+ + Succinyl-CoA  (cytosol)
   Genes: k141_29_144

13. 2 oxoglutarate decarboxylase, EC 4.1.1.71
   2-Oxoglutarate + H+ => CO2 + Succinic semialdehyde  (cytosol)
   Genes: k141_29_144 or k141_75_109 or k141_75_17
   Rhea 10524, 10525; KEGG R00272; MetaNetX MNXR102243

14. Aconitase (half-reaction A, Citrate hydro-lyase), EC 4.2.1.3
   Citrate <=> Cis-Aconitate + H2O  (cytosol)
   Genes: k141_21_22 or k141_27_113 or k141_84_141 or k141_84_98
   Rhea 10228, 10229; KEGG R01325; MetaNetX MNXR95386

15. Citrate lyase, EC 4.1.3.6
   Citrate => Acetate + Oxaloacetate  (cytosol)
   Genes: (k141_29_55 and k141_29_56) or (k141_29_55 and k141_29_56 and k141_29_57) or (k141_29_54 and k141_29_55 and k141_29_56 and k141_29_57)
   Rhea 10760, 10761; KEGG R00362; MetaNetX MNXR96731

16. Malate dehydrogenase (ubiquinone 8 as acceptor)
   L-Malate + Ubiquinone-8 => Oxaloacetate + Ubiquinol-8  (cytosol)
   Genes: k141_95_42
   Rhea 29083, 29084; MetaNetX MNXR101440

17. Malate dehydrogenase (menaquinone 8 as acceptor)
   L-Malate + Menaquinone 8 => Menaquinol 8 + Oxaloacetate  (cytosol)
   Genes: k141_95_42
   Rhea 29087, 29088; MetaNetX MNXR101441

18. Fumarate reductase
   Fumarate + Menaquinol 8 => Menaquinone 8 + Succinate  (cytosol)
   Genes: k141_29_142 or (k141_29_142 and k141_29_143) or (k141_29_140 and k141_29_141 and k141_29_142 and k141_29_143) or (k141_48_150 and k141_48_151 and k141_48_152 and k141_48_153)
   Rhea 29215, 29216; MetaNetX MNXR99637

19. Succinate dehydrogenase, EC 1.3.5.1
   FADH2 + Fumarate => FAD + Succinate  (cytosol)
   Genes: k141_37_319 or k141_62_43 or (k141_29_142 and k141_29_143) or (k141_48_150 and k141_48_152 and k141_48_153) or (k141_29_140 and k141_29_141 and k141_29_142 and k141_29_143)
   Rhea 30343, 30344; KEGG R00408; MetaNetX MNXR99636

Subsystem: Citric Acid Cycle